One subsystem of Generated by homology with MetaCyc database (JunGeng/Microbiota-D3), a genome-scale metabolic model of Lancefieldella rimae ATCC 49626: 3 reactions and 3 genes.

reaction | equation | compartment | EC | gene rule | PMID
adenylosuccinate synthetase;adenylosuccinate synthase | GTP + IMP + L-aspartate => adenylo-succinate + GDP + 2 H+ + phosphate | system | 6.3.4.4 | ATORI0001_RS03440 [WP_003149109.1] | -
adenylosuccinate lyase | adenylo-succinate <=> AMP + fumarate | system | 4.3.2.2 | purB [WP_003149502.1] | -
adenylate kinase;AMP kinase | AMP + ATP <=> 2 ADP | system | 2.7.4.3 | ATORI0001_RS04995 [WP_003150068.1] | -

Genes: purB, ATORI0001_RS03440, ATORI0001_RS04995

Subsystem: adenosine ribonucleotides de novo biosynthesis